iMM904_peroxisome_gpd1-updated_fbc2 (silicolife/yeastchassis): Porphyrin and Chlorophyll Metabolism
Organism: Saccharomyces cerevisiae S288C
13 reactions and 14 genes.

1. 5 aminolevulinate synthase (ALASm), EC 2.3.1.37
   Glycine + H + Succinyl CoA → 5 Amino 4 oxopentanoate + CO2 + CoA  (mitochondria)
   Genes: HEM1

2. porphobilinogen synthase (PPBNGS), EC 4.2.1.24
   2 5 Amino 4 oxopentanoate → H + 2 H2O + Porphobilinogen  (cytosol)
   Genes: HEM2

3. hydroxymethylbilane synthase (HMBS), EC 4.3.1.8
   H2O + 4 Porphobilinogen → Hydroxymethylbilane + 4 Ammonium  (cytosol)
   Genes: HEM3

4. uroporphyrinogen III synthase (UPP3S), EC 4.2.1.75
   Hydroxymethylbilane → H2O + Uroporphyrinogen III  (cytosol)
   Genes: HEM4

5. uroporphyrinogen methyltransferase (UPP3MT), EC 2.1.1.107
   2 S Adenosyl L methionine + Uroporphyrinogen III → 2 S Adenosyl L homocysteine + dihydrosirohydrochlorin + H  (cytosol)
   Genes: MET1

6. sirohydrochlorin dehydrogenase (SHCHD)
   dihydrosirohydrochlorin + NAD+ → H + Nicotinamide adenine dinucleotide reduced + sirohydrochlorin  (cytosol)
   Genes: MET8

7. sirohydrochlorin ferrochetalase (SHCHF), EC 4.99.1.4
   Fe2 + sirohydrochlorin → 3 H + Siroheme  (cytosol)
   Genes: MET8

8. uroporphyrinogen decarboxylase uroporphyrinogen III (UPPDC1), EC 4.1.1.37
   4 H + Uroporphyrinogen III → 4 CO2 + Coproporphyrinogen III  (cytosol)
   Genes: HEM12

9. coproporphyrinogen oxidase O2 required (CPPPGO), EC 1.3.3.3
   Coproporphyrinogen III + 2 H + O2 → 2 CO2 + 2 H2O + Protoporphyrinogen IX  (cytosol)
   Genes: HEM13

10. protoporphyrinogen oxidase mitochondrial (PPPGOm), EC 1.3.3.4
   3 O2 + 2 Protoporphyrinogen IX → 6 H2O + 2 Protoporphyrin  (mitochondria)
   Genes: HEM14

11. Ferrochelatase mitochondrial (FCLTm), EC 4.99.1.1
   Fe2 + Protoporphyrin → 2 H + Protoheme  (mitochondria)
   Genes: HEM15

12. Heme O synthase mitochondrial (HEMEOSm), EC 2.5.1.-
   Farnesyl diphosphate + H2O + Protoheme → Heme O + Diphosphate  (mitochondria)
   Genes: COX10

13. Heme O monooxygenase mitochondrial (HEMEOMOm)
   Heme O + Nicotinamide adenine dinucleotide reduced + O2 → H2O + Heme A + NAD+  (mitochondria)
   Genes: ARH1 and COX15 and YAH1

Genes: HEM1, HEM13, HEM15, ARH1, COX15, YAH1, COX10, HEM3, HEM2, HEM14, MET8, MET1, HEM4, HEM12